# Peroxisome - Burkholderia sp. FERM BP-3421
KEGG pathway burf04146
Organism: Burkholderia sp. FERM BP-3421 (Prokaryotes > Bacteria > Betaproteobacteria > Burkholderia)
Projected from a reference pathway through KEGG orthologs, so not all of it need apply to this organism.
Only part of this genome's gene assignments is listed here.
Class: Cellular Processes > Transport and catabolism

Genes:
  Bsp3421_005200: NADP-dependent isocitrate dehydrogenase [K00031; EC 1.1.1.42]
  Bsp3421_000011: FAD-binding oxidoreductase [K00273; EC 1.4.3.3]
  Bsp3421_001112: CoA transferase [K01796; EC 5.1.99.4]
  Bsp3421_000502: acyl--CoA ligase [K01897; EC 6.2.1.3]
  nudC (Bsp3421_005501): NAD+ diphosphatase [K03426; EC 3.6.1.22]
  sodB (Bsp3421_005243): superoxide dismutase, Fe-Mn family [K04564; EC 1.15.1.1]
